A KEGG organism pathway
Organism: Paracoccus aerodenitrificans (Prokaryotes > Bacteria > Alphaproteobacteria > Paracoccus)
Genes are placed on KEGG's reference pathway by orthology. The organism may not use every step.

Reactions
- Sulfate => Adenylyl sulfate. ATP + Sulfate <=> Diphosphate + Adenylyl sulfate (R00529, EC 2.7.7.4). Catalysed by sulfate adenylyltransferase: PAE61_03270.
- Sulfite => Hydrogen sulfide. Hydrogen sulfide + 3 NADP+ + 3 H2O <=> Sulfite + 3 NADPH + 3 H+ (R00858, EC 1.8.1.2). Catalysed by sulfite reductase (NADPH) flavoprotein alpha-component: PAE61_00055; sulfite reductase (NADPH) hemoprotein beta-component: PAE61_15720.
- Links Tetrathionate and Thiosulfate. Tetrathionate + 2 e- <=> 2 Thiosulfate (R10150). Catalysed by tetrathionate reductase subunit A: PAE61_00200; tetrathionate reductase subunit B: PAE61_00190; tetrathionate reductase subunit C: nrfD (PAE61_00195).

Name of this pathway: Sulfur cycle - Paracoccus aerodenitrificans
KEGG pathway paez01320
Class: Pathway map

Modules complete in this genome
- Cysteine biosynthesis, serine => cysteine (M00021)
